O-Antigen repeat unit biosynthesis - Bacillus subtilis subsp. subtilis OH 131.1
KEGG pathway bsus00542
Organism: Bacillus subtilis subsp. subtilis OH 131.1 (Prokaryotes > Bacteria > Bacilli > Bacillus)
The steps and any description are KEGG's general ones. This genome's genes are matched to them by orthology.
Class: Metabolism > Glycan biosynthesis and metabolism

O-antigen is a repetitive glycan polymer synthesized as the most variable part in the lipopolysaccharide (LPS) biosynthesis (map00541). Structural diversity of O-antigen repeat units results from genetic diversity as summarized here for completely sequenced Escherichia coli genomes, many of which are for pathogenic strains.

## Genes
- Q433_19450: glycosyl transferase [K02851; EC 2.7.8.33, 2.7.8.35]
